C5-Branched dibasic acid metabolism in Bordetella avium (strain 197N)
Subsystem of Path2Models BMID000000141801, a genome-scale metabolic model of Bordetella avium (strain 197N). It holds 5 reactions and 20 genes.
The model assigns no subsystems; reactions are grouped by the KEGG pathway of their KEGG reaction, so a group may be only a fragment of its pathway. Arrows are two-way because the pipeline did not curate directions.

1. R03898 (MNXR15483_i), EC 4.2.1.35
   H2O + citraconate(2-) <=> D-erythro-3-methylmalate(2-)  (intracellular)
   Genes: BAV0951 or BAV0952 or BAV2269 or BAV2270

2. (2R,3S)-3-methylmalate:NAD+ oxidoreductase (MNXR14719_i), EC 1.1.1.85, 1.1.1.n5
   NADH(2-) + CO(2) + 2-oxobutanoate <=> D-erythro-3-methylmalate(2-) + NAD(+)  (intracellular)
   Genes: BAV2268

3. (R)-2-Methylmalate hydro-lyase (MNXR7636_i), EC 4.2.1.35
   H2O + citraconate(2-) <=> D-citramalate(2-)  (intracellular)
   Genes: BAV0951 or BAV0952 or BAV2269 or BAV2270

4. pyruvate:pyruvate acetaldehydetransferase (decarboxylating) (MNXR392_i), EC 2.2.1.6, 4.1.3.18
   H(+) + 2 pyruvate <=> CO(2) + 2-acetyllactate  (intracellular)
   Genes: BAV0899 or BAV0902 or BAV0961 or BAV1880 or BAV2672 or BAV2673 or BAV3387 or MetaCyc_GCKI_923_MONOMER or MetaCyc_GCKI_985_MONOMER or MetaCyc_GCKI_1908_MONOMER or MetaCyc_GCKI_2732_MONOMER or MetaCyc_GCKI_2733_MONOMER or MetaCyc_GCKI_3466_MONOMER

5. Itaconate:CoA ligase (ADP-forming) (MNXR3139_i), EC 6.2.1.5
   CoA + itaconate(2-) + ATP <=> itaconyl-CoA(5-) + ADP + phosphate  (intracellular)
   Genes: BAV2303 or BAV2304

Genes: BAV0951, BAV0952, BAV2269, BAV2270, BAV2268, BAV0899, BAV0902, BAV0961, BAV1880, BAV2672, BAV2673, BAV3387, MetaCyc_GCKI_923_MONOMER, MetaCyc_GCKI_985_MONOMER, MetaCyc_GCKI_1908_MONOMER, MetaCyc_GCKI_2732_MONOMER, MetaCyc_GCKI_2733_MONOMER, MetaCyc_GCKI_3466_MONOMER, BAV2303, BAV2304